# Metabolic pathways - Pyrus x bretschneideri (Chinese white pear) (part 11 of 13)
KEGG pathway pxb01100
Organism: Pyrus x bretschneideri (Chinese white pear) (Eukaryotes > Plants > Eudicots > Rose family)
Derived from the reference map by orthology, which does not show that the pathway is active here.

[Further reactions]
Naringenin <=> Naringenin 7-O-beta-D-glucoside. Naringenin 7-O-beta-D-glucoside + H2O <=> Naringenin + beta-D-Glucose (R13081, EC 3.2.1.21). Catalysed by beta-glucosidase: 103929797, 103934646, 103934651, 103934659, 103935301, 103935302, 103938585, 103938586, 103946203, 103946210, 103958118, 103958128, 108865427; beta-glucosidase: 103939399, 103953667, 103966974, 103966991.
Apigenin <=> Luteolin. Apigenin + [Reduced NADPH---hemoprotein reductase] + Oxygen <=> Luteolin + [Oxidized NADPH---hemoprotein reductase] + H2O (R06537, EC 1.14.14.82). Catalysed by flavonoid 3'-monooxygenase: 103930751.
Tyramine <=> 4-Hydroxyphenylacetaldehyde. Tyramine + H2O + Oxygen <=> 4-Hydroxyphenylacetaldehyde + Ammonia + Hydrogen peroxide (R02382, EC 1.4.3.21). Catalysed by primary-amine oxidase: 103935980, 103937550, 103947299, 103952965, 103956666, 103956668, 103956669, 103958325.
Very-long-chain acyl-CoA <=> Very-long-chain trans-2,3-dehydroacyl-CoA. Very-long-chain acyl-CoA + NADP+ <=> Very-long-chain trans-2,3-dehydroacyl-CoA + NADPH + H+ (R10828, EC 1.3.1.93). Catalysed by very-long-chain enoyl-CoA reductase: 103935366.
1,3-Diaminopropane <=> 3-Aminopropanal. 1,3-Diaminopropane + Oxygen + H2O <=> 3-Aminopropanal + Ammonia + Hydrogen peroxide (R03139, EC 1.4.3.21). Catalysed by primary-amine oxidase: 103935980, 103937550, 103947299, 103952965, 103956666, 103956668, 103956669, 103958325.
(S)-4-Hydroxymandelonitrile <=> Dhurrin. Dhurrin + H2O <=> (S)-4-Hydroxymandelonitrile + beta-D-Glucose (R10035, EC 3.2.1.21). Catalysed by beta-glucosidase: 103928119, 103928851, 103930045, 103934975, 103937828, 103937829, 103937832, 103938932, 103940910, 103946635, 103947239, 103947735, 103947896, 103950099, 103954663, 103962458, 103963694, 108867268, 108867749; beta-glucosidase: 103929797, 103934646, 103934651, 103934659, 103935301, 103935302, 103938585, 103938586, 103946203, 103946210, 103958118, 103958128, 108865427; beta-glucosidase: 103939399, 103953667, 103966974, 103966991.
Sphinganine <=> Sphinganine 1-phosphate. ATP + Sphinganine <=> ADP + Sphinganine 1-phosphate (R02976, EC 2.7.1.91). Catalysed by sphingosine kinase: 103964944.
Sphinganine 1-phosphate <=> Ethanolamine phosphate. Sphinganine 1-phosphate <=> Ethanolamine phosphate + Hexadecanal (R02464, EC 4.1.2.27). Catalysed by sphinganine-1-phosphate aldolase: 103935108.
Sphinganine <=> Dihydroceramide. Dihydroceramide + H2O <=> Fatty acid + Sphinganine (R06518, EC 3.5.1.23). Catalysed by dihydroceramidase: 103945700, 103948253; neutral ceramidase: 103949444, 103963243.
Dihydroceramide <=> Phytoceramide. Dihydroceramide + 2 Ferrocytochrome b5 + Oxygen + 2 H+ <=> Phytoceramide + 2 Ferricytochrome b5 + H2O (R06526, EC 1.14.18.5). Catalysed by sphinganine C4-monooxygenase: 103931957, 103936723, 103950829, 103953953.
Sphinganine <=> Phytosphingosine. Sphinganine + 2 Ferrocytochrome b5 + Oxygen + 2 H+ <=> Phytosphingosine + 2 Ferricytochrome b5 + H2O (R06525, EC 1.14.18.5). Catalysed by sphinganine C4-monooxygenase: 103931957, 103936723, 103950829, 103953953.
Phytosphingosine <=> Phytoceramide. Phytoceramide + H2O <=> Fatty acid + Phytosphingosine (R06528, EC 3.5.1.23). Catalysed by neutral ceramidase: 103949444, 103963243.
N-Acylsphingosine <=> Ceramide 1-phosphate. ATP + N-Acylsphingosine <=> ADP + Ceramide 1-phosphate (R01495, EC 2.7.1.138). Catalysed by ceramide kinase: 103952751.
N-Acylsphingosine <=> Sphingosine. Acyl-CoA + Sphingosine <=> CoA + N-Acylsphingosine (R01496, EC 2.3.1.291). Catalysed by ceramide synthase: 103942228.
N-Acylsphingosine <=> Glucosylceramide. Glucosylceramide + H2O <=> D-Glucose + N-Acylsphingosine (R01498, EC 3.2.1.45). Catalysed by non-lysosomal glucosylceramidase: 103933391, 103942371, 103946388, 103963515, 103965069.
S-(Hydroxymethyl)glutathione <=> S-Formylglutathione. S-(Hydroxymethyl)glutathione + NAD+ <=> S-Formylglutathione + NADH + H+ (R06983, EC 1.1.1.284). Catalysed by S-(hydroxymethyl)glutathione dehydrogenase / alcohol dehydrogenase: 103927182, 103940527, 103959983.
S-Formylglutathione <=> Formate. S-Formylglutathione + H2O <=> Formate + Glutathione (R00527, EC 3.1.2.12). Catalysed by S-formylglutathione hydrolase: 103927133, 103953211.
(GlcNAc)2 (Man)5 (Asn)1 <=> (GlcNAc)3 (Man)5 (Asn)1. UDP-N-acetyl-D-glucosamine + G00012 <=> UDP + G00013 (R05983, EC 2.4.1.101). Catalysed by alpha-1,3-mannosyl-glycoprotein beta-1,2-N-acetylglucosaminyltransferase: 103926710, 103926716, 103932883, 103933517.
D-Galacturonate <=> 1-Phospho-alpha-D-galacturonate. ATP + D-Galacturonate <=> ADP + 1-Phospho-alpha-D-galacturonate (R01980, EC 2.7.1.44). Catalysed by galacturonokinase: 103933775, 103934801, 103938402, 103939519.
Molybdoenzyme molybdenum cofactor <=> Thio-molybdenum cofactor. Molybdoenzyme molybdenum cofactor + L-Cysteine + Reduced acceptor + H+ <=> Thio-molybdenum cofactor + L-Alanine + H2O + Acceptor (R11583, EC 2.8.1.9). Catalysed by molybdenum cofactor sulfurtransferase: 103952011.
Dopamine <=> 3,4-Dihydroxyphenylacetaldehyde. Dopamine + H2O + Oxygen <=> 3,4-Dihydroxyphenylacetaldehyde + Ammonia + Hydrogen peroxide (R04300, EC 1.4.3.21). Catalysed by primary-amine oxidase: 103935980, 103937550, 103947299, 103952965, 103956666, 103956668, 103956669, 103958325.
gamma-L-Glutamyl-L-cysteine <=> 5-Oxoproline + L-Cysteine (R02743, EC 4.3.2.9). Catalysed by gamma-glutamylcyclotransferase, plant: 103938071, 103953177, 103957519, 103964523.
5-Oxoproline <=> L-Glutamate. ATP + 5-Oxoproline + 2 H2O <=> ADP + Orthophosphate + L-Glutamate (R00251, EC 3.5.2.9). Catalysed by 5-oxoprolinase (ATP-hydrolysing): 103951691.
Propanoate <=> Propanoyl-CoA. ATP + Propanoate + CoA <=> AMP + Diphosphate + Propanoyl-CoA (R00925, EC 6.2.1.1). Catalysed by acetyl-CoA synthetase: 103936987, 103966615.
D-Tagatose 6-phosphate <=> D-Tagatose 1,6-bisphosphate. D-Tagatose 6-phosphate + ATP <=> D-Tagatose 1,6-bisphosphate + ADP (R03236, EC 2.7.1.11). Catalysed by 6-phosphofructokinase 1: 103930310, 103930313, 103930314, 103930315, 103933051, 103936378, 103938414, 103939870, 103952760, 103957062.
D-Tagatose 6-phosphate <=> D-Tagatose 1,6-bisphosphate. CTP + D-Tagatose 6-phosphate <=> CDP + D-Tagatose 1,6-bisphosphate (R03237, EC 2.7.1.11). Catalysed by 6-phosphofructokinase 1: 103930310, 103930313, 103930314, 103930315, 103933051, 103936378, 103938414, 103939870, 103952760, 103957062.
D-Tagatose 6-phosphate <=> D-Tagatose 1,6-bisphosphate. UTP + D-Tagatose 6-phosphate <=> UDP + D-Tagatose 1,6-bisphosphate (R03238, EC 2.7.1.11). Catalysed by 6-phosphofructokinase 1: 103930310, 103930313, 103930314, 103930315, 103933051, 103936378, 103938414, 103939870, 103952760, 103957062.
D-Tagatose 6-phosphate <=> D-Tagatose 1,6-bisphosphate. ITP + D-Tagatose 6-phosphate <=> IDP + D-Tagatose 1,6-bisphosphate (R03239, EC 2.7.1.11). Catalysed by 6-phosphofructokinase 1: 103930310, 103930313, 103930314, 103930315, 103933051, 103936378, 103938414, 103939870, 103952760, 103957062.
D-myo-Inositol 1,4,5-trisphosphate <=> 1D-myo-Inositol 1,4-bisphosphate. D-myo-Inositol 1,4,5-trisphosphate + H2O <=> 1D-myo-Inositol 1,4-bisphosphate + Orthophosphate (R03394, EC 3.1.3.56). Catalysed by type I inositol polyphosphate 5-phosphatase IP5P1/2: 103960432.
1D-myo-Inositol 1,4-bisphosphate <=> myo-Inositol 4-phosphate. 1D-myo-Inositol 1,4-bisphosphate + H2O <=> myo-Inositol 4-phosphate + Orthophosphate (R03393, EC 3.1.3.57). Catalysed by 3'(2'), 5'-bisphosphate nucleotidase / inositol polyphosphate 1-phosphatase: 103927135, 103930420.
myo-Inositol 4-phosphate <=> myo-Inositol. myo-Inositol 4-phosphate + H2O <=> myo-Inositol + Orthophosphate (R01186, EC 3.1.3.25). Catalysed by myo-inositol-1(or 4)-monophosphatase: 103945144, 103965092; inositol-phosphate phosphatase / L-galactose 1-phosphate phosphatase: 103936818, 103943393, 103963758; inositol-phosphate phosphatase / L-galactose 1-phosphate phosphatase / histidinol-phosphatase: 103939855, 103962046.
D-myo-Inositol 1,4,5-trisphosphate <=> 1D-myo-Inositol 1,3,4,5-tetrakisphosphate. 1D-myo-Inositol 1,3,4,5-tetrakisphosphate + H2O <=> D-myo-Inositol 1,4,5-trisphosphate + Orthophosphate (R03434, EC 3.1.3.62). Catalysed by multiple inositol-polyphosphate phosphatase / 2,3-bisphosphoglycerate 3-phosphatase: 103937111.
1D-myo-Inositol 1,3,4,5-tetrakisphosphate <=> 1D-myo-Inositol 1,3,4-trisphosphate. ATP + 1D-myo-Inositol 1,3,4-trisphosphate <=> ADP + 1D-myo-Inositol 1,3,4,5-tetrakisphosphate (R03428, EC 2.7.1.159). Catalysed by inositol-1,3,4-trisphosphate 5/6-kinase / inositol-tetrakisphosphate 1-kinase: 103928083, 103928193, 103932352, 103938119, 103943282, 103951494, 103960446; inositol-1,3,4-trisphosphate 5/6-kinase: 103935618.
D-myo-Inositol 1,4,5-trisphosphate <=> 1D-myo-Inositol 1,4,5,6-tetrakisphosphate. ATP + D-myo-Inositol 1,4,5-trisphosphate <=> ADP + 1D-myo-Inositol 1,4,5,6-tetrakisphosphate (R05800, EC 2.7.1.151). Catalysed by inositol-polyphosphate multikinase: 103950762, 103950782, 103962654.
1D-myo-Inositol 1,4,5,6-tetrakisphosphate <=> 1D-myo-Inositol 1,3,4,5,6-pentakisphosphate. ATP + 1D-myo-Inositol 1,4,5,6-tetrakisphosphate <=> ADP + 1D-myo-Inositol 1,3,4,5,6-pentakisphosphate (R05801, EC 2.7.1.151). Catalysed by inositol-polyphosphate multikinase: 103950762, 103950782, 103962654.
1D-myo-Inositol 3-phosphate <=> myo-Inositol. ATP + myo-Inositol <=> ADP + 1D-myo-Inositol 3-phosphate (R07279, EC 2.7.1.64). Catalysed by 1D-myo-inositol 3-kinase: 103939222, 103960744, 103963192.
Agmatine <=> N-Carbamoylputrescine. Agmatine + H2O <=> N-Carbamoylputrescine + Ammonia (R01416, EC 3.5.3.12). Catalysed by agmatine deiminase: 103930164, 103938185.
N-Carbamoylputrescine <=> Putrescine. N-Carbamoylputrescine + H2O <=> Putrescine + CO2 + Ammonia (R01152, EC 3.5.1.53). Catalysed by N-carbamoylputrescine amidase: 103966396.
4-Aminobutyraldehyde <=> 4-Aminobutanoate. 4-Aminobutyraldehyde + NADP+ + H2O <=> 4-Aminobutanoate + NADPH + H+ (R01986, EC 1.2.1.3). Catalysed by aldehyde dehydrogenase (NAD+): 103938024, 103941661, 103946793, 103953515, 103953517, 103966741, 103967503, 103967515; aldehyde dehydrogenase family 7 member A1: 103929705, 103950259.
4-Aminobutyraldehyde <=> 4-Aminobutanoate. 4-Aminobutyraldehyde + NAD+ + H2O <=> 4-Aminobutanoate + NADH + H+ (R02549, EC 1.2.1.3). Catalysed by aldehyde dehydrogenase (NAD+): 103938024, 103941661, 103946793, 103953515, 103953517, 103966741, 103967503, 103967515; aldehyde dehydrogenase family 7 member A1: 103929705, 103950259.
N-Methylputrescine <=> 1-Methylpyrrolinium. N-Methylputrescine + Oxygen + H+ <=> 1-Methylpyrrolinium + Hydrogen peroxide + Ammonia (R04027, EC 1.4.3.21). Catalysed by primary-amine oxidase: 103935980, 103937550, 103947299, 103952965, 103956666, 103956668, 103956669, 103958325.
Spermidine <=> 1,3-Diaminopropane + 4-Aminobutyraldehyde. Spermidine + Oxygen + H2O <=> 1,3-Diaminopropane + 4-Aminobutyraldehyde + Hydrogen peroxide (R01914, EC 1.5.3.14). Catalysed by polyamine oxidase: 103945491, 103957582.
Spermidine <=> Putrescine. Spermidine + Oxygen + H2O <=> Putrescine + 3-Aminopropanal + Hydrogen peroxide (R09077, EC 1.5.3.17). Catalysed by polyamine oxidase: 103933878, 103947391, 103956795, 103956798, 103959927, 103965587.
3,4-Dihydroxymandelaldehyde <=> 3,4-Dihydroxyphenylethyleneglycol. 3,4-Dihydroxyphenylethyleneglycol + NAD+ <=> 3,4-Dihydroxymandelaldehyde + NADH + H+ (R04880, EC 1.1.1.1). Catalysed by alcohol dehydrogenase: 103946843, 103950703; S-(hydroxymethyl)glutathione dehydrogenase / alcohol dehydrogenase: 103927182, 103940527, 103959983; alcohol dehydrogenase class-P: 103939570, 103951140, 103951141, 103951144, 103961574, 103966275, 103966279.
L-Glutamate 5-semialdehyde <=> L-Glutamate. L-Glutamate 5-semialdehyde + NAD+ + H2O <=> L-Glutamate + NADH + H+ (R00245, EC 1.2.1.88). Catalysed by 1-pyrroline-5-carboxylate dehydrogenase: 103958753.
3'-Phosphoadenylyl sulfate <=> Adenylyl sulfate. 3'-Phosphoadenylyl sulfate + H2O <=> Adenylyl sulfate + Orthophosphate (R00508, EC 3.1.3.7). Catalysed by 3'(2'), 5'-bisphosphate nucleotidase: 103927413, 103942844, 103963397, 103966371; 3'(2'), 5'-bisphosphate nucleotidase / inositol polyphosphate 1-phosphatase: 103927135, 103930420.
alpha-D-Galactose 1-phosphate <=> UDP-alpha-D-galactose. UTP + alpha-D-Galactose 1-phosphate <=> Diphosphate + UDP-alpha-D-galactose (R00502, EC 2.7.7.64). Catalysed by UDP-sugar pyrophosphorylase: 103945204, 103946766.
UDP-L-arabinose <=> UDP-L-arabinofuranose (R09009, EC 5.4.99.30). Catalysed by reversibly glycosylated polypeptide / UDP-arabinopyranose mutase: 103926584, 103930375, 103930395, 103936177, 103937933, 103938537, 103949988, 103962742.
Arabinan <=> L-Arabinose. Arabinan + H2O <=> Arabinan + L-Arabinose (R01762, EC 3.2.1.55). Catalysed by alpha-L-arabinofuranosidase: 103966209.
UDP-D-galacturonate <=> Pectin. n UDP-D-galacturonate <=> n UDP + Pectin (R05191, EC 2.4.1.43). Catalysed by alpha-1,4-galacturonosyltransferase: 103930266, 103930319, 103937704, 103938003, 103942174, 103946004, 103947857, 103950275, 103957315, 103960155, 103961216, 103961410, 103962429, 103962712, 103963700, 103964624, 103966811.
Lactose <=> alpha-D-Glucose + D-Galactose. Lactose + H2O <=> alpha-D-Glucose + D-Galactose (R01678, EC 3.2.1.23). Catalysed by beta-galactosidase: 103933119.
UDP-alpha-D-galactose <=> alpha-D-Galactosyl-(1->3)-1D-myo-inositol. UDP-alpha-D-galactose + myo-Inositol <=> UDP + alpha-D-Galactosyl-(1->3)-1D-myo-inositol (R01192, EC 2.4.1.123). Catalysed by inositol 3-alpha-galactosyltransferase: 103930066, 103931230, 103956854, 103959028, 103961259.
alpha-D-Galactosyl-(1->3)-1D-myo-inositol <=> Raffinose. alpha-D-Galactosyl-(1->3)-1D-myo-inositol + Sucrose <=> myo-Inositol + Raffinose (R02411, EC 2.4.1.82). Catalysed by raffinose synthase: 103931487, 103952978, 103953905, 103963080, 103963084, 103963108, 103965859, 103968044.
Raffinose <=> Sucrose. Raffinose + H2O <=> D-Galactose + Sucrose (R01103, EC 3.2.1.22). Catalysed by alpha-galactosidase: 103926602, 103942444, 103942807, 103943123, 103943279, 103953750, 103953796.
Raffinose <=> Melibiose. Raffinose + H2O <=> Melibiose + D-Fructose (R02410, EC 3.2.1.26). Catalysed by beta-fructofuranosidase: 103931897, 103932673, 103935817, 103935818, 103941681, 103941840, 103956493, 103959831, 103961660, 103961960, 103963401, 103966443, 103966444.
Melibiose <=> D-Glucose. Melibiose + H2O <=> D-Galactose + D-Glucose (R01101, EC 3.2.1.22). Catalysed by alpha-galactosidase: 103926602, 103942444, 103942807, 103943123, 103943279, 103953750, 103953796.
Raffinose <=> Stachyose. alpha-D-Galactosyl-(1->3)-1D-myo-inositol + Raffinose <=> myo-Inositol + Stachyose (R03418, EC 2.4.1.67). Catalysed by stachyose synthetase: 103943863, 103953123.
Stachyose <=> D-Gal alpha 1->6D-Gal alpha 1->6D-Glucose. Stachyose + H2O <=> D-Gal alpha 1->6D-Gal alpha 1->6D-Glucose + D-Fructose (R03635, EC 3.2.1.26). Catalysed by beta-fructofuranosidase: 103931897, 103932673, 103935817, 103935818, 103941681, 103941840, 103956493, 103959831, 103961660, 103961960, 103963401, 103966443, 103966444.
D-Gal alpha 1->6D-Gal alpha 1->6D-Glucose <=> D-Galactose. D-Gal alpha 1->6D-Gal alpha 1->6D-Glucose + H2O <=> D-Galactose + Melibiose (R05549, EC 3.2.1.22). Catalysed by alpha-galactosidase: 103926602, 103942444, 103942807, 103943123, 103943279, 103953750, 103953796.
Raffinose <=> Stachyose. Stachyose + H2O <=> Raffinose + D-Galactose (R03634, EC 3.2.1.22). Catalysed by alpha-galactosidase: 103926602, 103942444, 103942807, 103943123, 103943279, 103953750, 103953796.
1-Alkyl-2-acylglycerol <=> 1-Alkyl-2-acylglycerophosphoethanolamine. CDP-ethanolamine + 1-Alkyl-2-acylglycerol <=> CMP + 1-Alkyl-2-acylglycerophosphoethanolamine (R06364, EC 2.7.8.1). Catalysed by ethanolaminephosphotransferase: 103956232, 103965009.
sn-Glycerol 3-phosphate <=> Glycerone phosphate. sn-Glycerol 3-phosphate + NAD+ <=> Glycerone phosphate + NADH + H+ (R00842, EC 1.1.1.8). Catalysed by glycerol-3-phosphate dehydrogenase (NAD+): 103927132, 103932939, 103945550, 103953210, 103953735, 103957627, 103959697, 103960957.
sn-Glycerol 3-phosphate <=> Glycerol. ATP + Glycerol <=> ADP + sn-Glycerol 3-phosphate (R00847, EC 2.7.1.30). Catalysed by glycerol kinase: 103927433, 103928923, 103930852.
sn-Glycerol 3-phosphate <=> Glycerone phosphate. sn-Glycerol 3-phosphate + FAD <=> Glycerone phosphate + FADH2 (R00848, EC 1.1.5.3). Catalysed by glycerol-3-phosphate dehydrogenase: 103958391.
2-Acetyl-1-alkyl-sn-glycero-3-phosphocholine <=> 1-Organyl-2-lyso-sn-glycero-3-phosphocholine. Acetyl-CoA + 1-Organyl-2-lyso-sn-glycero-3-phosphocholine <=> CoA + 2-Acetyl-1-alkyl-sn-glycero-3-phosphocholine (R03437, EC 2.3.1.67). Catalysed by lysophosphatidylcholine acyltransferase / lyso-PAF acetyltransferase: 103954506, 103955409, 103955486, 103964660; lysophospholipid acyltransferase: 103931841, 103936150, 103954094, 103954096, 103966482.
1-Organyl-2-lyso-sn-glycero-3-phosphocholine <=> 1-Radyl-2-acyl-sn-glycero-3-phosphocholine. Acyl-CoA + 1-Organyl-2-lyso-sn-glycero-3-phosphocholine <=> CoA + 1-Radyl-2-acyl-sn-glycero-3-phosphocholine (R03438, EC 2.3.1.23). Catalysed by lysophosphatidylcholine acyltransferase / lyso-PAF acetyltransferase: 103954506, 103955409, 103955486, 103964660.
1-Organyl-2-lyso-sn-glycero-3-phosphocholine <=> 1-Radyl-2-acyl-sn-glycero-3-phosphocholine. 1-Radyl-2-acyl-sn-glycero-3-phosphocholine + H2O <=> 1-Organyl-2-lyso-sn-glycero-3-phosphocholine + Carboxylate (R07387, EC 3.1.1.4). Catalysed by secretory phospholipase A2: 103931618, 103937452, 103937453, 103939520, 103959387; TAG lipase / steryl ester hydrolase / phospholipase A2 / LPA acyltransferase: 103933970, 103940227; cytosolic phospholipase A2: 103942742.
1,2-Diacyl-sn-glycerol <=> Phosphatidate. ATP + 1,2-Diacyl-sn-glycerol <=> ADP + Phosphatidate (R02240, EC 2.7.1.107). Catalysed by diacylglycerol kinase (ATP): 103930862, 103931359, 103932244, 103941540, 103942056, 103944468, 103967898, 103967926.
1,2-Diacyl-3-beta-D-galactosyl-sn-glycerol <=> 1,2-Diacyl-sn-glycerol. UDP-alpha-D-galactose + 1,2-Diacyl-sn-glycerol <=> UDP + 1,2-Diacyl-3-beta-D-galactosyl-sn-glycerol (R02691, EC 2.4.1.46). Catalysed by 1,2-diacylglycerol 3-beta-galactosyltransferase: 103949172, 103949703, 103949750, 103953356, 103953874.
1,2-Diacyl-sn-glycerol <=> Triacylglycerol. Phospholipid + 1,2-Diacyl-sn-glycerol <=> Lysophospholipid + Triacylglycerol (R05333, EC 2.3.1.158). Catalysed by phospholipid:diacylglycerol acyltransferase: 103929853, 103932552, 103951912.
1,2-Diacyl-3-beta-D-galactosyl-sn-glycerol <=> Digalactosyl-diacylglycerol. 1,2-Diacyl-3-beta-D-galactosyl-sn-glycerol + UDP-alpha-D-galactose <=> Digalactosyl-diacylglycerol + UDP (R04469, EC 2.4.1.241). Catalysed by digalactosyldiacylglycerol synthase: 103932702, 103938462, 103940583, 103941225, 103963050, 103963051, 103965563.
(6E)-8-Hydroxygeraniol <=> (6E)-8-Oxogeranial. (6E)-8-Hydroxygeraniol + 2 NADP+ <=> (6E)-8-Oxogeranial + 2 NADPH + 2 H+ (R08499, EC 1.1.1.324). Catalysed by 8-hydroxygeraniol dehydrogenase: 103927900, SAD (103954148), 103954149, 103954695, 103954696.
delta-Carotene <=> epsilon-Carotene (R07840, EC 5.5.1.18). Catalysed by lycopene epsilon-cyclase: 103951887.
3-(Methylthio)propanoate <=> 1,2-Dihydroxy-5-(methylthio)pent-1-en-3-one. 1,2-Dihydroxy-5-(methylthio)pent-1-en-3-one + Oxygen <=> 3-(Methylthio)propanoate + Formate + CO (R07363, EC 1.13.11.53). Catalysed by 1,2-dihydroxy-3-keto-5-methylthiopentene dioxygenase: 103935869, 103961142, 103964742.
Ethylene oxide <=> Ethylene glycol. Ethylene oxide + H2O <=> Ethylene glycol (R05842, EC 3.3.2.10). Catalysed by soluble epoxide hydrolase / lipid-phosphate phosphatase: 103939771.
Phytic acid <=> 1-Diphosinositol pentakisphosphate. ATP + Phytic acid <=> ADP + 1-Diphosinositol pentakisphosphate (R05799, EC 2.7.4.24). Catalysed by inositol-hexakisphosphate/diphosphoinositol-pentakisphosphate 1-kinase: 103928495.
5-PP-InsP5 <=> 1D-myo-Inositol 1,5-bis(diphosphate) 2,3,4,6-tetrakisphosphate. ATP + 5-PP-InsP5 <=> ADP + 1D-myo-Inositol 1,5-bis(diphosphate) 2,3,4,6-tetrakisphosphate (R08964, EC 2.7.4.24). Catalysed by inositol-hexakisphosphate/diphosphoinositol-pentakisphosphate 1-kinase: 103928495.
Pelargonidin <=> Pelargonidin 3-O-glucoside + UDP. Pelargonidin + UDP-glucose <=> Pelargonidin 3-O-glucoside + UDP (R06534, EC 2.4.1.115). Catalysed by anthocyanidin 3-O-glucosyltransferase: 103951514.
Lactosylceramide <=> Globotriaosylceramide. H2O + Globotriaosylceramide <=> D-Galactose + Lactosylceramide (R05961, EC 3.2.1.22). Catalysed by alpha-galactosidase: 103926602, 103942444, 103942807, 103943123, 103943279, 103953750, 103953796.
Globotriaosylceramide <=> Globoside. H2O + Globoside <=> N-Acetyl-D-galactosamine + Globotriaosylceramide (R05963, EC 3.2.1.52). Catalysed by hexosaminidase: 103928564, 103930002, 103948369, 103954935.
Globoside <=> IV4-alpha-Gal-Gb4Cer. UDP-D-galactose + Globoside <=> UDP + IV4-alpha-Gal-Gb4Cer (R11376, EC 2.4.1.228). Catalysed by lactosylceramide 4-alpha-galactosyltransferase: 103928093, 103936603, 103936613, 103966356, 103966366, 103966368.
NORint <=> NOR2 antigen. UDP-D-galactose + NORint <=> UDP + NOR2 antigen (R11377, EC 2.4.1.228). Catalysed by lactosylceramide 4-alpha-galactosyltransferase: 103928093, 103936603, 103936613, 103966356, 103966366, 103966368.
GM2 <=> GM1. GM1 + H2O <=> GM2 + D-Galactose (R06010, EC 3.2.1.23). Catalysed by beta-galactosidase: 103933119.
GM3 <=> GM2. GM2 + H2O <=> GM3 + N-Acetyl-D-galactosamine (R06004, EC 3.2.1.52). Catalysed by hexosaminidase: 103928564, 103930002, 103948369, 103954935.
Pectate <=> D-Galacturonate. Pectate + H2O <=> D-Galacturonate + Pectate (R01982, EC 3.2.1.15, 3.2.1.67). Catalysed by polygalacturonase: 103926982, 103927451, 103928758, 103930460, 103935606, 103935607, 103935608, 103937378, 103945932, 103946805, 103946807, 103950962, 103955255, 103956041, 103958358, PG1, 103960146, 103964010, 103965835, 103968027; galacturan 1,4-alpha-galacturonidase: 103926718, 103927063, 103928151, 103928400, 103928401, 103933545, 103939925, 103941810, 103946065, 103954576, 103955040, 103955042, 103955043, 103955044, 103957362, 103967198, 103968075, 108867538.
Pectate <=> 4-(4-Deoxy-alpha-D-gluc-4-enuronosyl)-D-galacturonate. Pectate <=> 4-(4-Deoxy-alpha-D-gluc-4-enuronosyl)-D-galacturonate + Pectate (R02361, EC 4.2.2.2). Catalysed by pectate lyase: PL (103926762), 103928577, 103931194, 103932918, 103933703, 103934836, 103941377, 103943981, 103946840, 103948310, 103948357, 103949854, 103950090, 103950867, 103952213, 103958056, 103958471, 103958754, 103959417, 103960439, 103961790, 103965700, 103965771.
Phosphatidylethanolamine <=> Phosphatidate. Phosphatidylethanolamine + H2O <=> Ethanolamine + Phosphatidate (R02051, EC 3.1.4.4). Catalysed by phospholipase D1/2: 103927338, 103929621, 103930592, 103934099, 103936695, 103939953, 103942113, 103946322, 103946698, 103953430, 103953941, 103955263, 103957160, 103958326, 103959370, 103960470, 103966454, 103966461; phospholipase D3/4: 103953646.
Phosphatidylethanolamine <=> Phosphatidylserine. Phosphatidylethanolamine + L-Serine <=> Phosphatidylserine + Ethanolamine (R07376, EC 2.7.8.29). Catalysed by phosphatidylserine synthase 2: 103947074, 103948159.
CDP-diacylglycerol <=> Phosphatidylglycerophosphate. CDP-diacylglycerol + sn-Glycerol 3-phosphate <=> CMP + Phosphatidylglycerophosphate (R01801, EC 2.7.8.5). Catalysed by CDP-diacylglycerol---glycerol-3-phosphate 3-phosphatidyltransferase: 103948333.
Phosphatidylglycerophosphate <=> Phosphatidylglycerol. Phosphatidylglycerophosphate + H2O <=> Phosphatidylglycerol + Orthophosphate (R02029, EC 3.1.3.27). Catalysed by phosphatidylglycerophosphatase: 103947460, 103966212.
CDP-diacylglycerol + Phosphatidylglycerol <=> Cardiolipin. Phosphatidylglycerol + CDP-diacylglycerol <=> Cardiolipin + CMP (R02030, EC 2.7.8.41). Catalysed by cardiolipin synthase (CMP-forming): 103948298.
D-Glucose 6-phosphate <=> D-Glucose. ATP + D-Glucose <=> ADP + D-Glucose 6-phosphate (R00299, EC 2.7.1.1). Catalysed by hexokinase: 103927847, 103929541, 103931050, 103935714, 103943909, 103945771, 103945774, 103955886, 103964178, 103964651.
D-Glucose 6-phosphate <=> D-Fructose 6-phosphate (R00771, EC 5.3.1.9). Catalysed by glucose-6-phosphate isomerase: 103934542, 103954379, 103955432, 103962764.
D-Glucose 6-phosphate <=> 1D-myo-Inositol 3-phosphate (R07324, EC 5.5.1.4). Catalysed by myo-inositol-1-phosphate synthase: 103934351, 103934352, 103939073, 103942634, 103963067, 103967022.
Lactosylceramide <=> Glucosylceramide. Lactosylceramide + H2O <=> Glucosylceramide + D-Galactose (R03355, EC 3.2.1.23). Catalysed by beta-galactosidase: 103933119.
Lactosylceramide sulfate <=> Gangliotriaosylceramide-II3 sulfate. Gangliotriaosylceramide-II3 sulfate + H2O <=> Lactosylceramide sulfate + N-Acetyl-D-galactosamine (R12963, EC 3.2.1.52). Catalysed by hexosaminidase: 103928564, 103930002, 103948369, 103954935.
Glutathione <=> Cys-Gly. Glutathione + H2O <=> Cys-Gly + L-Glutamate (R00494, EC 3.4.19.13). Catalysed by gamma-glutamyltranspeptidase / glutathione hydrolase: 103942482; gamma-glutamyltranspeptidase / glutathione hydrolase / leukotriene-C4 hydrolase: 103943934, 103961666, 103966300.
Cys-Gly <=> Glycine + L-Cysteine. Cys-Gly + H2O <=> L-Cysteine + Glycine (R00899, EC 3.4.11.1, 3.4.11.2). Catalysed by leucyl aminopeptidase: 103949068, 103955983; aminopeptidase N: 103963868; aminopeptidase N: 103942106.
Glutathione <=> (5-L-Glutamyl)-L-amino acid. Glutathione + L-Amino acid <=> Cys-Gly + (5-L-Glutamyl)-L-amino acid (R01262, EC 2.3.2.2). Catalysed by gamma-glutamyltranspeptidase / glutathione hydrolase: 103942482; gamma-glutamyltranspeptidase / glutathione hydrolase / leukotriene-C4 hydrolase: 103943934, 103961666, 103966300.
(5-L-Glutamyl)-L-amino acid <=> 5-Oxoproline. (5-L-Glutamyl)-L-amino acid <=> 5-Oxoproline + L-Amino acid (R03749, EC 4.3.2.9). Catalysed by gamma-glutamylcyclotransferase, plant: 103938071, 103953177, 103957519, 103964523.
Glutathione <=> R-S-Glutathione. RX + Glutathione <=> Halide + R-S-Glutathione (R03522, EC 2.5.1.18). Catalysed by glutathione S-transferase: 103926541, 103927795, 103930887, 103930906, 103932093, 103933996, 103935192, 103935372, 103936194, 103936196, 103939320, 103939615, 103939617, 103942915, 103945949, 103945951, 103945952, 103945956, 103950607, 103950893, 103951674, 103955337, 103955362, 103955545, 103956827, 103956831, 103958810, 103959446, 103959890, 103959918, 103959931, 103960192, 103960208, 103960224, 103960232, 103961448, 103965702, 103965717, 103965736, 103965744, 103967342, 103967343, 108867410; glutathione dehydrogenase/transferase: 103927266, 103928568, 103936763, 103948366, 103959477.
R-S-Glutathione <=> R-S-Cysteinylglycine. R-S-Glutathione + H2O <=> R-S-Cysteinylglycine + L-Glutamate (R03916, EC 2.3.2.2). Catalysed by gamma-glutamyltranspeptidase / glutathione hydrolase: 103942482; gamma-glutamyltranspeptidase / glutathione hydrolase / leukotriene-C4 hydrolase: 103943934, 103961666, 103966300.
R-S-Cysteinylglycine <=> S-Substituted L-cysteine. R-S-Cysteinylglycine + H2O <=> S-Substituted L-cysteine + Glycine (R04951, EC 3.4.11.1, 3.4.11.2). Catalysed by leucyl aminopeptidase: 103949068, 103955983; aminopeptidase N: 103963868; aminopeptidase N: 103942106.
Glutathione disulfide <=> Glutathione. 2 Glutathione + NADP+ <=> Glutathione disulfide + NADPH + H+ (R00115, EC 1.8.1.7). Catalysed by glutathione reductase (NADPH): 103946001, 103957317, 103963516.
Glutathione disulfide <=> Glutathione. Hydrogen peroxide + 2 Glutathione <=> Glutathione disulfide + 2 H2O (R00274, EC 1.11.1.9). Catalysed by glutathione peroxidase: 103932089, 103932090, 103938480, 103938481, 103938482, 103949717, 103949737, 103953491, 103954807, 103954808.
Glutathione disulfide <=> Glutathione. 2 Glutathione + ROOH <=> Glutathione disulfide + H2O + ROH (R12578, EC 1.11.1.27). Catalysed by peroxiredoxin 6: 103961241.
Paragloboside <=> IV4Gala-nLc4-Cer. UDP-D-galactose + Paragloboside <=> UDP + IV4Gala-nLc4-Cer (R11375, EC 2.4.1.228). Catalysed by lactosylceramide 4-alpha-galactosyltransferase: 103928093, 103936603, 103936613, 103966356, 103966366, 103966368.
Dolichyl diphosphate <=> Dolichyl phosphate. Dolichyl diphosphate + H2O <=> Dolichyl phosphate + Orthophosphate (R01004, EC 3.6.1.43). Catalysed by dolichyldiphosphatase: 103934560, 103948818.
Pyridoxal <=> Pyridoxal phosphate. Pyridoxal phosphate + H2O <=> Pyridoxal + Orthophosphate (R00173, EC 3.1.3.74). Catalysed by pyridoxal phosphate phosphatase PHOSPHO2: 103943966, 103951970, 103957156, 103960473, 103966752.
P1,P3-Bis(5'-adenosyl) triphosphate <=> ADP. P1,P3-Bis(5'-adenosyl) triphosphate + H2O <=> ADP + AMP (R00187, EC 3.6.1.29). Catalysed by bis(5'-adenosyl)-triphosphatase: 103949177, 103963332, 103967590.
L-Asparagine <=> L-Aspartate. L-Asparagine + H2O <=> L-Aspartate + Ammonia (R00485, EC 3.5.1.1). Catalysed by L-asparaginase / beta-aspartyl-peptidase: 103937989, 103937997, 103945320, 103950574.
Formamide <=> Ammonia. Formamide + H2O <=> Formate + Ammonia (R00524, EC 3.5.1.49). Catalysed by formamidase: 103967744.
L-Asparagine <=> L-Aspartate. ATP + L-Aspartate + L-Glutamine + H2O <=> AMP + Diphosphate + L-Asparagine + L-Glutamate (R00578, EC 6.3.5.4). Catalysed by asparagine synthase (glutamine-hydrolysing): 103931235, 103935507, 103945091, 103954503.
ITP <=> IDP. ITP + H2O <=> IDP + Orthophosphate (R00719, EC 3.6.1.5). Catalysed by apyrase: 103950822; apyrase: 103956192.
IDP <=> IMP. IDP + H2O <=> IMP + Orthophosphate (R00961, EC 3.6.1.5). Catalysed by apyrase: 103950822; apyrase: 103956192.
ITP <=> IMP. ITP + H2O <=> IMP + Diphosphate (R00720, EC 3.6.1.66). Catalysed by XTP/dITP diphosphohydrolase: 103952215, 103966049.
ITP <=> IDP. ATP + IDP <=> ADP + ITP (R00722, EC 2.7.4.6). Catalysed by nucleoside-diphosphate kinase: 103929117, 103933915, 103949232, 103950053, 103962247.
Ethanol <=> Acetaldehyde. Ethanol + NADP+ <=> Acetaldehyde + NADPH + H+ (R00746, EC 1.1.1.2). Catalysed by alcohol dehydrogenase (NADP+): 103937228, 103938142, 103938143, 103943162, 103949384, 103949385, 103949386, 103949387, 103949388.
Ethanol <=> Acetaldehyde. Ethanol + NAD+ <=> Acetaldehyde + NADH + H+ (R00754, EC 1.1.1.1). Catalysed by alcohol dehydrogenase: 103946843, 103950703; S-(hydroxymethyl)glutathione dehydrogenase / alcohol dehydrogenase: 103927182, 103940527, 103959983; alcohol dehydrogenase class-P: 103939570, 103951140, 103951141, 103951144, 103961574, 103966275, 103966279.
